One subsystem of AGORA2 Aggregatibacter aphrophilus W10433, a genome-scale metabolic model of Aggregatibacter aphrophilus W10433, version 2.01: 102 reactions and 7 genes.

reaction | equation | compartment | EC | gene rule | PMID
enoyl-[acyl-carrier-protein] reductase (NADH) (n-C10:0) | H+ + NADH + trans-Dec-2-enoyl-[acyl-carrier protein] → Decanoyl-ACP (n-C10:0ACP) + NAD+ | cytosol | 1.3.1.9 | Aggregatibacter_aphrophilus_W10433__.RAST.CDS.1317 | -
3-oxoacyl-[acyl-carrier-protein] synthase (n-C12:0) | Decanoyl-ACP (n-C10:0ACP) + H+ + Malonyl-[acyl-carrier protein] → 3-Oxododecanoyl-[acyl-carrier protein] + acyl carrier protein + CO2 | cytosol | 2.3.1.41 | (unknown gene and Aggregatibacter_aphrophilus_W10433__.RAST.CDS.47) or Aggregatibacter_aphrophilus_W10433__.RAST.CDS.2091 | -
3-oxoacyl-[acyl-carrier-protein] reductase (n-C12:0) | 3-Oxododecanoyl-[acyl-carrier protein] + H+ + NADPH ⇌ (R)-3-Hydroxydodecanoyl-[acyl-carrier protein] + NADP+ | cytosol | 1.1.1.100 | Aggregatibacter_aphrophilus_W10433__.RAST.CDS.45 | -
Fatty-acyl-ACP synthase (n-C14:0ACP), reversed | acyl carrier protein + CO2 + H2O + Myristoyl-ACP (n-C14:0ACP) + 2 NADP+ → Dodecanoyl-ACP (n-C12:0ACP) + 3 H+ + Malonyl-[acyl-carrier protein] + 2 NADPH | cytosol | - | - | -
3-oxoacyl-[acyl-carrier-protein] synthase (n-C14:0) | Dodecanoyl-ACP (n-C12:0ACP) + H+ + Malonyl-[acyl-carrier protein] → 3-Oxotetradecanoyl-[acyl-carrier protein] + acyl carrier protein + CO2 | cytosol | 2.3.1.41 | (Aggregatibacter_aphrophilus_W10433__.RAST.CDS.47 and unknown gene) or Aggregatibacter_aphrophilus_W10433__.RAST.CDS.2091 | -
3-oxoacyl-[acyl-carrier-protein] reductase (n-C14:0) | 3-Oxotetradecanoyl-[acyl-carrier protein] + H+ + NADPH ⇌ (R)-3-Hydroxytetradecanoyl-[acyl-carrier protein] + NADP+ | cytosol | 1.1.1.100 | Aggregatibacter_aphrophilus_W10433__.RAST.CDS.45 | -
3-oxoacyl-[acyl-carrier-protein] synthase (n-C10:0) | H+ + Malonyl-[acyl-carrier protein] + Octanoyl-ACP (n-C8:0ACP) → 3-Oxodecanoyl-[acyl-carrier protein] + acyl carrier protein + CO2 | cytosol | 2.3.1.41 | (unknown gene and Aggregatibacter_aphrophilus_W10433__.RAST.CDS.47) or Aggregatibacter_aphrophilus_W10433__.RAST.CDS.2091 | -
3-oxoacyl-[acyl-carrier-protein] reductase (n-C10:0) | 3-Oxodecanoyl-[acyl-carrier protein] + H+ + NADPH ⇌ (R)-3-Hydroxydecanoyl-[acyl-carrier protein] + NADP+ | cytosol | 1.1.1.100 | Aggregatibacter_aphrophilus_W10433__.RAST.CDS.45 | -
10-methyl-undecanoyl-ACPmalonyl-[acyl-carrier-protein] C-acyltransferase (decarboxylating) | 10-methyl-undecanoyl-ACP + H+ + Malonyl-[acyl-carrier protein] → 12-methyl-3-oxo-tridecanoyl-ACP + acyl carrier protein + CO2 | cytosol | 2.3.1.41 | unknown gene and Aggregatibacter_aphrophilus_W10433__.RAST.CDS.47 | -
12-methyl-3-oxo-tridecanoyl-ACPNADP+ oxidoreductase | 12-methyl-3-oxo-tridecanoyl-ACP + H+ + NADPH ⇌ 12-methyl-3-hydroxy-tridecanoyl-ACP + NADP+ | cytosol | 1.1.1.100 | Aggregatibacter_aphrophilus_W10433__.RAST.CDS.45 | -
10-methyl-dodecanoyl-ACPmalonyl-[acyl-carrier-protein] C-acyltransferase (decarboxylating) | 10-methyl-dodecanoyl-ACP + H+ + Malonyl-[acyl-carrier protein] → 12-methyl-3-oxo-tetra-decanoyl-ACP + acyl carrier protein + CO2 | cytosol | 2.3.1.41 | unknown gene and Aggregatibacter_aphrophilus_W10433__.RAST.CDS.47 | -
12-methyl-3-oxo-tetra-decanoyl-ACPNADP+ oxidoreductase | 12-methyl-3-oxo-tetra-decanoyl-ACP + H+ + NADPH ⇌ 12-methyl-3-hydroxy-tetra-decanoyl-ACP + NADP+ | cytosol | 1.1.1.100 | Aggregatibacter_aphrophilus_W10433__.RAST.CDS.45 | -
12-methyl-3-hydroxy-tetra-decanoyl-ACP hydro-lyase | 12-methyl-3-hydroxy-tetra-decanoyl-ACP → 12-methyl-trans-tetra-dec-2-enoyl-ACP + H2O | cytosol | 4.2.1.59 | - | -
12-methyl-trans-tetra-dec-2-enoyl-ACPNAD+ oxidoreductase (A-specific) | 12-methyl-trans-tetra-dec-2-enoyl-ACP + H+ + NADH → 12-methyl-tetra-decanoyl-ACP + NAD+ | cytosol | 1.3.1.9 | Aggregatibacter_aphrophilus_W10433__.RAST.CDS.1317 | -
12-methyl-tetra-decanoyl-ACPmalonyl-[acyl-carrier-protein] C-acyltransferase (decarboxylating) | 12-methyl-tetra-decanoyl-ACP + H+ + Malonyl-[acyl-carrier protein] → 14-methyl-3-oxo-hexa-decanoyl-ACP + acyl carrier protein + CO2 | cytosol | 2.3.1.41 | Aggregatibacter_aphrophilus_W10433__.RAST.CDS.47 and unknown gene | -
14-methyl-3-oxo-hexa-decanoyl-ACPNADP+ oxidoreductase | 14-methyl-3-oxo-hexa-decanoyl-ACP + H+ + NADPH ⇌ 14-methyl-3-hydroxy-hexa-decanoyl-ACP + NADP+ | cytosol | 1.1.1.100 | Aggregatibacter_aphrophilus_W10433__.RAST.CDS.45 | -
14-methyl-3-hydroxy-hexa-decanoyl-ACP hydro-lyase | 14-methyl-3-hydroxy-hexa-decanoyl-ACP → 14-methyl-trans-hexa-dec-2-enoyl-ACP + H2O | cytosol | 4.2.1.59 | - | -
14-methyl-trans-hexa-dec-2-enoyl-ACPNAD+ oxidoreductase (A-specific) | 14-methyl-trans-hexa-dec-2-enoyl-ACP + H+ + NADH → 14-methyl-hexa-decanoyl-ACP + NAD+ | cytosol | 1.3.1.9 | Aggregatibacter_aphrophilus_W10433__.RAST.CDS.1317 | -
11-methyl-dodecanoyl-ACPmalonyl-[acyl-carrier-protein] C-acyltransferase (decarboxylating) | 11-methyl-dodecanoyl-ACP + H+ + Malonyl-[acyl-carrier protein] → 13-methyl-3-oxo-tetra-decanoyl-ACP + acyl carrier protein + CO2 | cytosol | 2.3.1.41 | Aggregatibacter_aphrophilus_W10433__.RAST.CDS.47 and unknown gene | -
13-methyl-3-oxo-tetra-decanoyl-ACPNADP+ oxidoreductase | 13-methyl-3-oxo-tetra-decanoyl-ACP + H+ + NADPH ⇌ 13-methyl-3-hydroxy-tetra-decanoyl-ACP + NADP+ | cytosol | 1.1.1.100 | Aggregatibacter_aphrophilus_W10433__.RAST.CDS.45 | -
13-methyl-3-hydroxy-tetra-decanoyl-ACP hydro-lyase | 13-methyl-3-hydroxy-tetra-decanoyl-ACP → 13-methyl-trans-tetra-dec-2-enoyl-ACP + H2O | cytosol | 4.2.1.59 | - | -
13-methyl-trans-tetra-dec-2-enoyl-ACPNAD+ oxidoreductase (A-specific) | 13-methyl-trans-tetra-dec-2-enoyl-ACP + H+ + NADH → 13-methyl-tetra-decanoyl-ACP + NAD+ | cytosol | 1.3.1.9 | Aggregatibacter_aphrophilus_W10433__.RAST.CDS.1317 | -
13-methyl-tetra-decanoyl-ACPmalonyl-[acyl-carrier-protein] C-acyltransferase (decarboxylating) | 13-methyl-tetra-decanoyl-ACP + H+ + Malonyl-[acyl-carrier protein] → 15-methyl-3-oxo-hexa-decanoyl-ACP + acyl carrier protein + CO2 | cytosol | 2.3.1.41 | unknown gene and Aggregatibacter_aphrophilus_W10433__.RAST.CDS.47 | -
15-methyl-3-oxo-hexa-decanoyl-ACPNADP+ oxidoreductase | 15-methyl-3-oxo-hexa-decanoyl-ACP + H+ + NADPH ⇌ 15-methyl-3-hydroxy-hexa-decanoyl-ACP + NADP+ | cytosol | 1.1.1.100 | Aggregatibacter_aphrophilus_W10433__.RAST.CDS.45 | -
15-methyl-3-hydroxy-hexa-decanoyl-ACP hydro-lyase | 15-methyl-3-hydroxy-hexa-decanoyl-ACP → 15-methyl-trans-hexa-dec-2-enoyl-ACP + H2O | cytosol | 4.2.1.59 | - | -
15-methyl-trans-hexa-dec-2-enoyl-ACPNAD+ oxidoreductase (A-specific) | 15-methyl-trans-hexa-dec-2-enoyl-ACP + H+ + NADH → 15-methyl-hexa-decanoyl-ACP + NAD+ | cytosol | 1.3.1.9 | Aggregatibacter_aphrophilus_W10433__.RAST.CDS.1317 | -
12-methyl-tridecanoyl-ACPmalonyl-[acyl-carrier-protein] C-acyltransferase (decarboxylating) | 12-methyl-tridecanoyl-ACP + H+ + Malonyl-[acyl-carrier protein] → 14-methyl-3-oxo-pentadecanoyl-ACP + acyl carrier protein + CO2 | cytosol | 2.3.1.41 | Aggregatibacter_aphrophilus_W10433__.RAST.CDS.47 and unknown gene | -
14-methyl-3-oxo-pentadecanoyl-ACPNADP+ oxidoreductase | 14-methyl-3-oxo-pentadecanoyl-ACP + H+ + NADPH ⇌ 14-methyl-3-hydroxy-pentadecanoyl-ACP + NADP+ | cytosol | 1.1.1.100 | Aggregatibacter_aphrophilus_W10433__.RAST.CDS.45 | -
3-oxoacyl-[acyl-carrier-protein] synthase (n-C16:0) | H+ + Malonyl-[acyl-carrier protein] + Myristoyl-ACP (n-C14:0ACP) → 3-Oxohexadecanoyl-[acyl-carrier protein] + acyl carrier protein + CO2 | cytosol | 2.3.1.41 | (unknown gene and Aggregatibacter_aphrophilus_W10433__.RAST.CDS.47) or Aggregatibacter_aphrophilus_W10433__.RAST.CDS.2091 | -
3-oxoacyl-[acyl-carrier-protein] reductase (n-C16:0) | 3-Oxohexadecanoyl-[acyl-carrier protein] + H+ + NADPH ⇌ R-3-hydroxypalmitoyl-[acyl-carrier protein] + NADP+ | cytosol | 1.1.1.100 | Aggregatibacter_aphrophilus_W10433__.RAST.CDS.45 | -
3-oxoacyl-[acyl-carrier-protein] synthase (n-C18:0) | H+ + Malonyl-[acyl-carrier protein] + Palmitoyl-ACP (n-C16:0ACP) → 3-Oxooctadecanoyl-[acyl-carrier protein] + acyl carrier protein + CO2 | cytosol | 2.3.1.41 | Aggregatibacter_aphrophilus_W10433__.RAST.CDS.47 and unknown gene | -
3-oxoacyl-[acyl-carrier-protein] reductase (n-C18:0) | 3-Oxooctadecanoyl-[acyl-carrier protein] + H+ + NADPH ⇌ (R)-3-Hydroxyoctadecanoyl-[acyl-carrier protein] + NADP+ | cytosol | 1.1.1.100 | Aggregatibacter_aphrophilus_W10433__.RAST.CDS.45 | -
2-methylpropionyl-ACPmalonyl-[acyl-carrier-protein] C-acyltransferase (decarboxylating) | 2-methylpropionyl-ACP,isobutyryl-ACP + H+ + Malonyl-[acyl-carrier protein] → 4-methyl-3-oxo-pentanoyl-ACP + acyl carrier protein + CO2 | cytosol | 2.3.1.41 | Aggregatibacter_aphrophilus_W10433__.RAST.CDS.47 and unknown gene | -
4-methyl-3-oxo-pentanoyl-ACPNADP+ oxidoreductase | 4-methyl-3-oxo-pentanoyl-ACP + H+ + NADPH ⇌ 4-methyl-3-hydroxy-pentanoyl-ACP + NADP+ | cytosol | 1.1.1.100 | Aggregatibacter_aphrophilus_W10433__.RAST.CDS.45 | -
3-methylbutanoyl-ACPmalonyl-[acyl-carrier-protein] C-acyltransferase (decarboxylating) | 3-methylbutanoyl-ACP,isovaleryl-ACP + H+ + Malonyl-[acyl-carrier protein] → 5-methyl-3-oxo-hexanoyl-ACP + acyl carrier protein + CO2 | cytosol | 2.3.1.41 | unknown gene and Aggregatibacter_aphrophilus_W10433__.RAST.CDS.47 | -
5-methyl-3-oxo-hexanoyl-ACPNADP+ oxidoreductase | 5-methyl-3-oxo-hexanoyl-ACP + H+ + NADPH ⇌ 5-methyl-3-hydroxy-hexanoyl-ACP + NADP+ | cytosol | 1.1.1.100 | Aggregatibacter_aphrophilus_W10433__.RAST.CDS.45 | -
5-methyl-3-hydroxy-hexanoyl-ACP hydro-lyase | 5-methyl-3-hydroxy-hexanoyl-ACP → 5-methyl-trans-hex-2-enoyl-ACP + H2O | cytosol | 4.2.1.59 | - | -
5-methyl-trans-hex-2-enoyl-ACPNAD+ oxidoreductase (A-specific) | 5-methyl-trans-hex-2-enoyl-ACP + H+ + NADH → 5-methyl-hexanoyl-ACP + NAD+ | cytosol | 1.3.1.9 | Aggregatibacter_aphrophilus_W10433__.RAST.CDS.1317 | -
5-methyl-hexanoyl-ACPmalonyl-[acyl-carrier-protein] C-acyltransferase (decarboxylating) | 5-methyl-hexanoyl-ACP + H+ + Malonyl-[acyl-carrier protein] → 7-methyl-3-oxo-octanoyl-ACP + acyl carrier protein + CO2 | cytosol | 2.3.1.41 | Aggregatibacter_aphrophilus_W10433__.RAST.CDS.47 and unknown gene | -
7-methyl-3-oxo-octanoyl-ACPNADP+ oxidoreductase | 7-methyl-3-oxo-octanoyl-ACP + H+ + NADPH ⇌ 7-methyl-3-hydroxy-octanoyl-ACP + NADP+ | cytosol | 1.1.1.100 | Aggregatibacter_aphrophilus_W10433__.RAST.CDS.45 | -
7-methyl-3-hydroxy-octanoyl-ACP hydro-lyase | 7-methyl-3-hydroxy-octanoyl-ACP → 7-methyl-trans-oct-2-enoyl-ACP + H2O | cytosol | 4.2.1.59 | - | -
7-methyl-trans-oct-2-enoyl-ACPNAD+ oxidoreductase (A-specific) | 7-methyl-trans-oct-2-enoyl-ACP + H+ + NADH → 7-methyl-octanoyl-ACP + NAD+ | cytosol | 1.3.1.9 | Aggregatibacter_aphrophilus_W10433__.RAST.CDS.1317 | -
7-methyl-octanoyl-ACPmalonyl-[acyl-carrier-protein] C-acyltransferase (decarboxylating) | 7-methyl-octanoyl-ACP + H+ + Malonyl-[acyl-carrier protein] → 9-methyl-3-oxo-decanoyl-ACP + acyl carrier protein + CO2 | cytosol | 2.3.1.41 | Aggregatibacter_aphrophilus_W10433__.RAST.CDS.47 and unknown gene | -
9-methyl-3-oxo-decanoyl-ACPNADP+ oxidoreductase | 9-methyl-3-oxo-decanoyl-ACP + H+ + NADPH ⇌ 9-methyl-3-hydroxy-decanoyl-ACP + NADP+ | cytosol | 1.1.1.100 | Aggregatibacter_aphrophilus_W10433__.RAST.CDS.45 | -
9-methyl-3-hydroxy-decanoyl-ACP hydro-lyase | 9-methyl-3-hydroxy-decanoyl-ACP → 9-methyl-trans-dec-2-enoyl-ACP + H2O | cytosol | 4.2.1.59 | - | -
9-methyl-trans-dec-2-enoyl-ACPNAD+ oxidoreductase (A-specific) | 9-methyl-trans-dec-2-enoyl-ACP + H+ + NADH → 9-methyl-decanoyl-ACP + NAD+ | cytosol | 1.3.1.9 | Aggregatibacter_aphrophilus_W10433__.RAST.CDS.1317 | -
9-methyl-decanoyl-ACPmalonyl-[acyl-carrier-protein] C-acyltransferase (decarboxylating) | 9-methyl-decanoyl-ACP + H+ + Malonyl-[acyl-carrier protein] → 11-methyl-3-oxo-dodecanoyl-ACP + acyl carrier protein + CO2 | cytosol | 2.3.1.41 | unknown gene and Aggregatibacter_aphrophilus_W10433__.RAST.CDS.47 | -
11-methyl-3-oxo-dodecanoyl-ACPNADP+ oxidoreductase | 11-methyl-3-oxo-dodecanoyl-ACP + H+ + NADPH ⇌ 11-methyl-3-hydroxy-dodecanoyl-ACP + NADP+ | cytosol | 1.1.1.100 | Aggregatibacter_aphrophilus_W10433__.RAST.CDS.45 | -
11-methyl-3-hydroxy-dodecanoyl-ACP hydro-lyase | 11-methyl-3-hydroxy-dodecanoyl-ACP → 11-methyl-trans-dodec-2-enoyl-ACP + H2O | cytosol | 4.2.1.59 | - | -
11-methyl-trans-dodec-2-enoyl-ACPNAD+ oxidoreductase (A-specific) | 11-methyl-trans-dodec-2-enoyl-ACP + H+ + NADH → 11-methyl-dodecanoyl-ACP + NAD+ | cytosol | 1.3.1.9 | Aggregatibacter_aphrophilus_W10433__.RAST.CDS.1317 | -
4-methyl-3-oxo-hexanoyl-ACPmalonyl-[acyl-carrier-protein] C-acyltransferase (decarboxylating) | 2-methylbutanoyl-ACP,2-methylbutyryl-ACP + H+ + Malonyl-[acyl-carrier protein] → 4-methyl-3-oxo-hexanoyl-ACP + acyl carrier protein + CO2 | cytosol | 2.3.1.41 | Aggregatibacter_aphrophilus_W10433__.RAST.CDS.47 and unknown gene | -
4-methyl-3-oxo-hexanoyl-ACPNADP+ oxidoreductase | 4-methyl-3-oxo-hexanoyl-ACP + H+ + NADPH ⇌ 4-methyl-3-hydroxy-hexanoyl-ACP + NADP+ | cytosol | 1.1.1.100 | Aggregatibacter_aphrophilus_W10433__.RAST.CDS.45 | -
4-methyl-3-hydroxy-hexanoyl-ACP hydro-lyase | 4-methyl-3-hydroxy-hexanoyl-ACP → 4-methyl-trans-hex-2-enoyl-ACP + H2O | cytosol | 4.2.1.59 | - | -
4-methyl-trans-hex-2-enoyl-ACPNAD+ oxidoreductase (A-specific) | 4-methyl-trans-hex-2-enoyl-ACP + H+ + NADH → 4-methyl-hexanoyl-ACP + NAD+ | cytosol | 1.3.1.9 | Aggregatibacter_aphrophilus_W10433__.RAST.CDS.1317 | -
4-methyl-hexanoyl-ACPmalonyl-[acyl-carrier-protein] C-acyltransferase (decarboxylating) | 4-methyl-hexanoyl-ACP + H+ + Malonyl-[acyl-carrier protein] → 6-methyl-3-oxo-octanoyl-ACP + acyl carrier protein + CO2 | cytosol | 2.3.1.41 | unknown gene and Aggregatibacter_aphrophilus_W10433__.RAST.CDS.47 | -
6-methyl-3-oxo-octanoyl-ACPNADP+ oxidoreductase | 6-methyl-3-oxo-octanoyl-ACP + H+ + NADPH ⇌ 6-methyl-3-hydroxy-octanoyl-ACP + NADP+ | cytosol | 1.1.1.100 | Aggregatibacter_aphrophilus_W10433__.RAST.CDS.45 | -
6-methyl-3-hydroxy-octanoyl-ACP hydro-lyase | 6-methyl-3-hydroxy-octanoyl-ACP → 6-methyl-trans-oct-2-enoyl-ACP + H2O | cytosol | 4.2.1.59 | - | -
6-methyl-trans-oct-2-enoyl-ACPNAD+ oxidoreductase (A-specific) | 6-methyl-trans-oct-2-enoyl-ACP + H+ + NADH → 6-methyl-octanoyl-ACP + NAD+ | cytosol | 1.3.1.9 | Aggregatibacter_aphrophilus_W10433__.RAST.CDS.1317 | -
6-methyl-octanoyl-ACPmalonyl-[acyl-carrier-protein] C-acyltransferase (decarboxylating) | 6-methyl-octanoyl-ACP + H+ + Malonyl-[acyl-carrier protein] → 8-methyl-3-oxo-decanoyl-ACP + acyl carrier protein + CO2 | cytosol | 2.3.1.41 | Aggregatibacter_aphrophilus_W10433__.RAST.CDS.47 and unknown gene | -
8-methyl-3-oxo-decanoyl-ACPNADP+ oxidoreductase | 8-methyl-3-oxo-decanoyl-ACP + H+ + NADPH ⇌ 8-methyl-3-hydroxy-decanoyl-ACP + NADP+ | cytosol | 1.1.1.100 | Aggregatibacter_aphrophilus_W10433__.RAST.CDS.45 | -
8-methyl-3-hydroxy-decanoyl-ACP hydro-lyase | 8-methyl-3-hydroxy-decanoyl-ACP → 8-methyl-trans-dec-2-enoyl-ACP + H2O | cytosol | 4.2.1.59 | - | -
8-methyl-trans-dec-2-enoyl-ACPNAD+ oxidoreductase (A-specific) | 8-methyl-trans-dec-2-enoyl-ACP + H+ + NADH → 8-methyl-decanoyl-ACP + NAD+ | cytosol | 1.3.1.9 | Aggregatibacter_aphrophilus_W10433__.RAST.CDS.1317 | -
8-methyl-decanoyl-ACPmalonyl-[acyl-carrier-protein] C-acyltransferase (decarboxylating) | 8-methyl-decanoyl-ACP + H+ + Malonyl-[acyl-carrier protein] → 10-methyl-3-oxo-dodecanoyl-ACP + acyl carrier protein + CO2 | cytosol | 2.3.1.41 | Aggregatibacter_aphrophilus_W10433__.RAST.CDS.47 and unknown gene | -
10-methyl-3-oxo-dodecanoyl-ACPNADP+ oxidoreductase | 10-methyl-3-oxo-dodecanoyl-ACP + H+ + NADPH ⇌ 10-methyl-3-hydroxy-dodecanoyl-ACP + NADP+ | cytosol | 1.1.1.100 | Aggregatibacter_aphrophilus_W10433__.RAST.CDS.45 | -
10-methyl-3-hydroxy-dodecanoyl-ACP hydro-lyase | 10-methyl-3-hydroxy-dodecanoyl-ACP → 10-methyl-trans-dodec-2-enoyl-ACP + H2O | cytosol | 4.2.1.59 | - | -
10-methyl-trans-dodec-2-enoyl-ACPNAD+ oxidoreductase (A-specific) | 10-methyl-trans-dodec-2-enoyl-ACP + H+ + NADH → 10-methyl-dodecanoyl-ACP + NAD+ | cytosol | 1.3.1.9 | Aggregatibacter_aphrophilus_W10433__.RAST.CDS.1317 | -
4-methyl-pentanoyl-ACPmalonyl-[acyl-carrier-protein] C-acyltransferase (decarboxylating) | 4-methyl-pentanoyl-ACP + H+ + Malonyl-[acyl-carrier protein] → 6-methyl-3-oxo-heptanoyl-ACP + acyl carrier protein + CO2 | cytosol | 2.3.1.41 | Aggregatibacter_aphrophilus_W10433__.RAST.CDS.47 and unknown gene | -
6-methyl-3-oxo-heptanoyl-ACPNADP+ oxidoreductase | 6-methyl-3-oxo-heptanoyl-ACP + H+ + NADPH ⇌ 6-methyl-3-hydroxy-heptanoyl-ACP + NADP+ | cytosol | 1.1.1.100 | Aggregatibacter_aphrophilus_W10433__.RAST.CDS.45 | -
3-oxoacyl-[acyl-carrier-protein] synthase (n-C6:0) | Butyryl-ACP (n-C4:0ACP) + H+ + Malonyl-[acyl-carrier protein] → 3-Oxohexanoyl-[acyl-carrier protein] + acyl carrier protein + CO2 | cytosol | 2.3.1.41 | (unknown gene and Aggregatibacter_aphrophilus_W10433__.RAST.CDS.47) or Aggregatibacter_aphrophilus_W10433__.RAST.CDS.2091 | -
3-oxoacyl-[acyl-carrier-protein] reductase (n-C6:0) | 3-Oxohexanoyl-[acyl-carrier protein] + H+ + NADPH ⇌ (R)-3-Hydroxyhexanoyl-[acyl-carrier protein] + NADP+ | cytosol | 1.1.1.100 | Aggregatibacter_aphrophilus_W10433__.RAST.CDS.45 | -
6-methyl-heptanoyl-ACPmalonyl-[acyl-carrier-protein] C-acyltransferase (decarboxylating) | 6-methyl-heptanoyl-ACP + H+ + Malonyl-[acyl-carrier protein] → 8-methyl-3-oxo-nonanoyl-ACP + acyl carrier protein + CO2 | cytosol | 2.3.1.41 | Aggregatibacter_aphrophilus_W10433__.RAST.CDS.47 and unknown gene | -
8-methyl-3-oxo-nonanoyl-ACPNADP+ oxidoreductase | 8-methyl-3-oxo-nonanoyl-ACP + H+ + NADPH ⇌ 8-methyl-3-hydroxy-nonanoyl-ACP + NADP+ | cytosol | 1.1.1.100 | Aggregatibacter_aphrophilus_W10433__.RAST.CDS.45 | -
3-oxoacyl-[acyl-carrier-protein] synthase (n-C8:0) | H+ + Hexanoyl-ACP (n-C6:0ACP) + Malonyl-[acyl-carrier protein] → 3-Oxooctanoyl-[acyl-carrier protein] + acyl carrier protein + CO2 | cytosol | 2.3.1.41 | (Aggregatibacter_aphrophilus_W10433__.RAST.CDS.47 and unknown gene) or Aggregatibacter_aphrophilus_W10433__.RAST.CDS.2091 | -
3-oxoacyl-[acyl-carrier-protein] reductase (n-C8:0) | 3-Oxooctanoyl-[acyl-carrier protein] + H+ + NADPH ⇌ (R)-3-Hydroxyoctanoyl-[acyl-carrier protein] + NADP+ | cytosol | 1.1.1.100 | Aggregatibacter_aphrophilus_W10433__.RAST.CDS.45 | -
8-methyl-nonanoyl-ACPmalonyl-[acyl-carrier-protein] C-acyltransferase (decarboxylating) | 8-methyl-nonanoyl-ACP + H+ + Malonyl-[acyl-carrier protein] → 10-methyl-3-oxo-undecanoyl-ACP + acyl carrier protein + CO2 | cytosol | 2.3.1.41 | unknown gene and Aggregatibacter_aphrophilus_W10433__.RAST.CDS.47 | -
10-methyl-3-oxo-undecanoyl-ACPNADP+ oxidoreductase | 10-methyl-3-oxo-undecanoyl-ACP + H+ + NADPH ⇌ 10-methyl-3-hydroxy-undecanoyl-ACP + NADP+ | cytosol | 1.1.1.100 | Aggregatibacter_aphrophilus_W10433__.RAST.CDS.45 | -
beta-ketoacyl-ACP synthase | Acetyl-ACP + H+ + Malonyl-[acyl-carrier protein] → acyl carrier protein + Acetoacetyl-ACP + CO2 | cytosol | 2.3.1.41 | (unknown gene and Aggregatibacter_aphrophilus_W10433__.RAST.CDS.47) or Aggregatibacter_aphrophilus_W10433__.RAST.CDS.2091 | -
3-oxoacyl-[acyl-carrier-protein] reductase (n-C4:0) | Acetoacetyl-ACP + H+ + NADPH ⇌ (3R)-3-Hydroxyacyl-[acyl-carrier protein] + NADP+ | cytosol | 1.1.1.100 | Aggregatibacter_aphrophilus_W10433__.RAST.CDS.45 | -
10-methyl-trans-undec-2-enoyl-ACPNAD+ oxidoreductase (A-specific) | 10-methyl-trans-undec-2-enoyl-ACP + H+ + NADH → 10-methyl-undecanoyl-ACP + NAD+ | cytosol | 1.3.1.9 | Aggregatibacter_aphrophilus_W10433__.RAST.CDS.1317 | -
enoyl-[acyl-carrier-protein] reductase (NADH) (n-C12:0) | H+ + NADH + trans-Dodec-2-enoyl-[acyl-carrier protein] → Dodecanoyl-ACP (n-C12:0ACP) + NAD+ | cytosol | 1.3.1.9 | Aggregatibacter_aphrophilus_W10433__.RAST.CDS.1317 | -
12-methyl-trans-tridec-2-enoyl-ACPNAD+ oxidoreductase (A-specific) | 12-methyl-trans-tridec-2-enoyl-ACP + H+ + NADH → 12-methyl-tridecanoyl-ACP + NAD+ | cytosol | 1.3.1.9 | Aggregatibacter_aphrophilus_W10433__.RAST.CDS.1317 | -
enoyl-[acyl-carrier-protein] reductase (NADH) (n-C14:0) | H+ + NADH + trans-Tetradec-2-enoyl-[acyl-carrier protein] → Myristoyl-ACP (n-C14:0ACP) + NAD+ | cytosol | 1.3.1.9 | Aggregatibacter_aphrophilus_W10433__.RAST.CDS.1317 | -
14-methyl-trans-pentadec-2-enoyl-ACPNAD+ oxidoreductase (A-specific) | 14-methyl-trans-pentadec-2-enoyl-ACP + H+ + NADH → 14-methyl-pentadecanoyl-ACP + NAD+ | cytosol | 1.3.1.9 | Aggregatibacter_aphrophilus_W10433__.RAST.CDS.1317 | -
enoyl-[acyl-carrier-protein] reductase (NADH) (n-C16:0) | H+ + NADH + trans-Hexadec-2-enoyl-[acyl-carrier protein] → NAD+ + Palmitoyl-ACP (n-C16:0ACP) | cytosol | 1.3.1.9 | Aggregatibacter_aphrophilus_W10433__.RAST.CDS.1317 | -
enoyl-[acyl-carrier-protein] reductase (NADH) (n-C18:0) | H+ + NADH + trans-octadec-2-enoyl-[acyl-carrier protein] → NAD+ + Octadecanoyl-ACP (n-C18:0ACP) | cytosol | 1.3.1.9 | Aggregatibacter_aphrophilus_W10433__.RAST.CDS.1317 | -
enoyl-[acyl-carrier-protein] reductase (NADH) (n-C4:0) | But-2-enoyl-[acyl-carrier protein] + H+ + NADH → Butyryl-ACP (n-C4:0ACP) + NAD+ | cytosol | 1.3.1.9 | Aggregatibacter_aphrophilus_W10433__.RAST.CDS.1317 | -
4-methyl-trans-pent-2-enoyl-ACPNAD+ oxidoreductase (A-specific) | 4-methyl-trans-pent-2-enoyl-ACP + H+ + NADH → 4-methyl-pentanoyl-ACP + NAD+ | cytosol | 1.3.1.9 | Aggregatibacter_aphrophilus_W10433__.RAST.CDS.1317 | -
enoyl-[acyl-carrier-protein] reductase (NADH) (n-C6:0) | H+ + NADH + trans-Hex-2-enoyl-[acyl-carrier protein] → Hexanoyl-ACP (n-C6:0ACP) + NAD+ | cytosol | 1.3.1.9 | Aggregatibacter_aphrophilus_W10433__.RAST.CDS.1317 | -
6-methyl-trans-hept-2-enoyl-ACPNAD+ oxidoreductase (A-specific) | 6-methyl-trans-hept-2-enoyl-ACP + H+ + NADH → 6-methyl-heptanoyl-ACP + NAD+ | cytosol | 1.3.1.9 | Aggregatibacter_aphrophilus_W10433__.RAST.CDS.1317 | -
enoyl-[acyl-carrier-protein] reductase (NADH) (n-C8:0) | H+ + NADH + trans-Oct-2-enoyl-[acyl-carrier protein] → NAD+ + Octanoyl-ACP (n-C8:0ACP) | cytosol | 1.3.1.9 | Aggregatibacter_aphrophilus_W10433__.RAST.CDS.1317 | -
8-methyl-trans-non-2-enoyl-ACPNAD+ oxidoreductase (A-specific) | 8-methyl-trans-non-2-enoyl-ACP + H+ + NADH → 8-methyl-nonanoyl-ACP + NAD+ | cytosol | 1.3.1.9 | Aggregatibacter_aphrophilus_W10433__.RAST.CDS.1317 | -
Fatty-Acid- Coenzyme A Ligase (Tetradecanoate) | ATP + CoA + tetradecanoate (n-C14:0) → AMP + Diphosphate + Tetradecanoyl-CoA (n-C14:0CoA) | cytosol | 6.2.1.3 | Aggregatibacter_aphrophilus_W10433__.RAST.CDS.985 or Aggregatibacter_aphrophilus_W10433__.RAST.CDS.1620 or Aggregatibacter_aphrophilus_W10433__.RAST.CDS.1862 | -
C160 Fatty Acid Activation | ATP + CoA + Hexadecanoate (n-C16:0) → AMP + Palmitoyl-CoA (n-C16:0CoA) + Diphosphate | cytosol | 6.2.1.3 | Aggregatibacter_aphrophilus_W10433__.RAST.CDS.1620 or Aggregatibacter_aphrophilus_W10433__.RAST.CDS.985 or Aggregatibacter_aphrophilus_W10433__.RAST.CDS.1862 | -
Fatty-Acid- Coenzyme A Ligase (Hexadecenoate) | ATP + CoA + Hexadecenoate (n-C16:1) ⇌ AMP + Hexadecenoyl-CoA (n-C16:1CoA) + Diphosphate | cytosol | - | Aggregatibacter_aphrophilus_W10433__.RAST.CDS.1862 or Aggregatibacter_aphrophilus_W10433__.RAST.CDS.985 or Aggregatibacter_aphrophilus_W10433__.RAST.CDS.1620 | -
C180 Fatty Acid Activation | ATP + CoA + octadecanoate (n-C18:0) → AMP + Diphosphate + Stearoyl-CoA (n-C18:0CoA) | cytosol | 6.2.1.3 | Aggregatibacter_aphrophilus_W10433__.RAST.CDS.1862 or Aggregatibacter_aphrophilus_W10433__.RAST.CDS.985 or Aggregatibacter_aphrophilus_W10433__.RAST.CDS.1620 | -
C181 Fatty Acid Activation | ATP + CoA + octadecenoate (n-C18:1) → AMP + Octadecenoyl-CoA (n-C18:1CoA) + Diphosphate | cytosol | 6.2.1.3 | Aggregatibacter_aphrophilus_W10433__.RAST.CDS.1862 or Aggregatibacter_aphrophilus_W10433__.RAST.CDS.1620 or Aggregatibacter_aphrophilus_W10433__.RAST.CDS.985 | -
fatty-acid--CoA ligase (ANTEISO15) | ATP + CoA + Fatty acid (Anteiso-C15:0) ⇌ fa4coa,Anteiso-C15:0 CoA Anteisopentadecanoyl-CoA + AMP + Diphosphate | cytosol | 6.2.1.3 | Aggregatibacter_aphrophilus_W10433__.RAST.CDS.1862 or Aggregatibacter_aphrophilus_W10433__.RAST.CDS.985 or Aggregatibacter_aphrophilus_W10433__.RAST.CDS.1620 | -
fatty-acid--CoA ligase (ANTEISO17) | ATP + CoA + Fatty acid (Anteiso-C17:0) ⇌ fa12coa,Anteiso-C17:0 CoA Anteisoheptadecanoyl-CoA + AMP + Diphosphate | cytosol | 6.2.1.3 | Aggregatibacter_aphrophilus_W10433__.RAST.CDS.985 or Aggregatibacter_aphrophilus_W10433__.RAST.CDS.1620 or Aggregatibacter_aphrophilus_W10433__.RAST.CDS.1862 | -
fatty-acid--CoA ligase (ISO14) | ATP + CoA + Fatty acid (Iso-C14:0) ⇌ AMP + fa1coa,Iso-C14:0 CoA Isotetradecanoyl-CoA + Diphosphate | cytosol | 6.2.1.3 | Aggregatibacter_aphrophilus_W10433__.RAST.CDS.1862 or Aggregatibacter_aphrophilus_W10433__.RAST.CDS.1620 or Aggregatibacter_aphrophilus_W10433__.RAST.CDS.985 | -
fatty-acid--CoA ligase (ISO15) | ATP + CoA + Fatty acid (Iso-C15:0) ⇌ AMP + fa3coa,Iso-C15:0 CoA Isopentadecanoyl-CoA + Diphosphate | cytosol | 6.2.1.3 | Aggregatibacter_aphrophilus_W10433__.RAST.CDS.985 or Aggregatibacter_aphrophilus_W10433__.RAST.CDS.1620 or Aggregatibacter_aphrophilus_W10433__.RAST.CDS.1862 | -
fatty-acid--CoA ligase (ISO16) | ATP + CoA + Fatty acid (iso-C16:0) ⇌ AMP + fa6coa,Iso-C16:0 CoA Isohexadecanoyl-CoA + Diphosphate | cytosol | 6.2.1.3 | Aggregatibacter_aphrophilus_W10433__.RAST.CDS.1862 or Aggregatibacter_aphrophilus_W10433__.RAST.CDS.985 or Aggregatibacter_aphrophilus_W10433__.RAST.CDS.1620 | -
fatty-acid--CoA ligase (ISO17) | ATP + CoA + Fatty acid (Iso-C17:0) ⇌ AMP + fa11coa, Iso-C17:0 CoA Isoheptadecanoyl-CoA + Diphosphate | cytosol | 6.2.1.3 | Aggregatibacter_aphrophilus_W10433__.RAST.CDS.1862 or Aggregatibacter_aphrophilus_W10433__.RAST.CDS.1620 or Aggregatibacter_aphrophilus_W10433__.RAST.CDS.985 | -

Subsystem: Fatty acid synthesis